Cardiolipin Biosynthesis CL(10:0/11:0/i-14:0/i-14:0) (SMP0598136)

Organism: Rattus norvegicus
Category: Metabolite Pathway / Metabolic
Propagated by homology from SMP0176302

Description
Cardiolipin (CL) is an important component of the inner mitochondrial membrane where it constitutes about 20% of the total lipid composition. It is essential for the optimal function of numerous enzymes that are involved in mitochondrial energy metabolism (Wikipedia). Cardiolipin biosynthesis occurs mainly in the mitochondria, but there also exists an alternative synthesis route for CDP-diacylglycerol that takes place in the endoplasmic reticulum. This second route may supplement this pathway. All membrane-localized enzymes are coloured dark green in the image. First, dihydroxyacetone phosphate (or glycerone phosphate) from glycolysis is used by the cytosolic enzyme glycerol-3-phosphate dehydrogenase [NAD(+)] to synthesize sn-glycerol 3-phosphate. Second, the mitochondrial outer membrane enzyme glycerol-3-phosphate acyltransferase esterifies an acyl-group to the sn-1 position of sn-glycerol 3-phosphate to form 1-acyl-sn-glycerol 3-phosphate (lysophosphatidic acid or LPA). Third, the enzyme 1-acyl-sn-glycerol-3-phosphate acyltransferase converts LPA into phosphatidic acid (PA or 1,2-diacyl-sn-glycerol 3-phosphate) by esterifying an acyl-group to the sn-2 position of the glycerol backbone. PA is then transferred to the inner mitochondrial membrane to continue cardiolipin synthesis. Fourth, magnesium-dependent phosphatidate cytidylyltransferase catalyzes the conversion of PA into CDP-diacylglycerol. Fifth, CDP-diacylglycerol--glycerol-3-phosphate 3-phosphatidyltransferase synthesizes phosphatidylglycerophosphate (PGP). Sixth, phosphatidylglycerophosphatase and protein-tyrosine phosphatase dephosphorylates PGP to form phosphatidylglycerol (PG). Last, cardiolipin synthase catalyzes the synthesis of cardiolipin by transferring a phosphatidyl group from a second CDP-diacylglycerol to PG. It requires a divalent metal cation cofactor.

References
PMID 15057822, PMID 22673903, PMID 15489334, PMID 15632090